Cardiolipin Biosynthesis CL(i-14:0/17:0/18:0/i-19:0) (SMP0237413, PW239159)

Organism: Homo sapiens
Category: Metabolite Pathway / Metabolic

Reactions among these elements
1. Dihydroxyacetone phosphate + NADH => Glycerol 3-phosphate + NAD; enzyme: Glycerol-3-phosphate dehydrogenase [NAD(+)], cytoplasmic (GPD1)
2. Isotetradecanoyl-CoA + Glycerol 3-phosphate => Coenzyme A + LysoPA(i-14:0/0:0); enzyme: Glycerol-3-phosphate acyltransferase (GPAM)

Proteins
Glycerol-3-phosphate dehydrogenase [NAD(+)], cytoplasmic (GPD1, P21695); 1-Acyl-sn-glycerol-3-phosphate acyltransferase epsilon (AGPAT5, Q9NUQ2); Phosphatidate cytidylyltransferase 2 (CDS2, O95674); CDP-diacylglycerol--glycerol-3-phosphate 3-phosphatidyltransferase, mitochondrial (PGS1, Q32NB8); Phosphatidylglycerophosphatase and protein-tyrosine phosphatase 1 (PTPMT1, Q8WUK0); Cardiolipin synthase (CRLS1, Q9UJA2); Glycerol-3-phosphate acyltransferase

Genes in the diagram
GPAM

Metabolites
Coenzyme A; Cytidine monophosphate; Cytidine triphosphate; Dihydroxyacetone phosphate; Glycerol 3-phosphate; Heptadecanoyl-CoA; Hydrogen Ion; Isotetradecanoyl-CoA; LysoPA(i-14:0/0:0); NAD; NADH; PG(16:0/16:0); Phosphate; Pyrophosphate; Water

Description
Cardiolipin (CL) is an important component of the inner mitochondrial membrane where it constitutes about 20% of the total lipid composition. It is essential for the optimal function of numerous enzymes that are involved in mitochondrial energy metabolism (Wikipedia). Cardiolipin biosynthesis occurs mainly in the mitochondria, but there also exists an alternative synthesis route for CDP-diacylglycerol that takes place in the endoplasmic reticulum. This second route may supplement this pathway. All membrane-localized enzymes are coloured dark green in the image. First, dihydroxyacetone phosphate (or glycerone phosphate) from glycolysis is used by the cytosolic enzyme glycerol-3-phosphate dehydrogenase [NAD(+)] to synthesize sn-glycerol 3-phosphate. Second, the mitochondrial outer membrane enzyme glycerol-3-phosphate acyltransferase esterifies an acyl-group to the sn-1 position of sn-glycerol 3-phosphate to form 1-acyl-sn-glycerol 3-phosphate (lysophosphatidic acid or LPA). Third, the enzyme 1-acyl-sn-glycerol-3-phosphate acyltransferase converts LPA into phosphatidic acid (PA or 1,2-diacyl-sn-glycerol 3-phosphate) by esterifying an acyl-group to the sn-2 position of the glycerol backbone. PA is then transferred to the inner mitochondrial membrane to continue cardiolipin synthesis. Fourth, magnesium-dependent phosphatidate cytidylyltransferase catalyzes the conversion of PA into CDP-diacylglycerol. Fifth, CDP-diacylglycerol--glycerol-3-phosphate 3-phosphatidyltransferase synthesizes phosphatidylglycerophosphate (PGP). Sixth, phosphatidylglycerophosphatase and protein-tyrosine phosphatase dephosphorylates PGP to form phosphatidylglycerol (PG). Last, cardiolipin synthase catalyzes the synthesis of cardiolipin by transferring a phosphatidyl group from a second CDP-diacylglycerol to PG. It requires a divalent metal cation cofactor.

References
PMID 16678169, PMID 21173190, PMID 22409430, PMID 18238778, PMID 16460752, PMID 24549054, PMID 7772607, PMID 14702039, PMID 17974005